One subsystem of 857099.9 (emmamglass/PATHGENN), a genome-scale metabolic model of Streptococcus mutans OMZ175: 10 reactions and 16 genes.
The model file names no subsystems; reactions are grouped by the subsystem or pathway that their identifiers have in BiGG, VMH, KEGG or MetaCyc, so a group may be only a fragment of its pathway.
Gene identifiers with a prefix, such as euz:DVS28_a1954, appear to be sequence matches in KEGG and can belong to other species.

- Triglyceride + CoA ⇌ 1,2-Diacyl-sn-glycerol + Acyl-CoA in the cytosol. Acyl-Coa:1,2-Diacyl-Sn-Glycerol O-Acyltransferase (EC 2.3.1.20), encoded by euz:DVS28_a1954.
- ATP + 1,2-Diacyl-sn-glycerol ⇌ ADP + H+ + 1,2-diacyl-sn-glycerol 3-phosphate in the cytosol. ATP:1,2-diacylglycerol 3-phosphotransferase (EC 2.7.1.107), encoded by smu:SMU_1542c or apr:Apre_0330.
- CoA + 2 H+ + 1,2-diacyl-sn-glycerol 3-phosphate ⇌ 1-Acyl-sn-glycerol 3-phosphate + Acyl-CoA in the cytosol. Acyl-Coa:1-Acyl-Sn-Glycerol-3-Phosphate 2-O-Acyltransferase (EC 2.3.1.51), encoded by smu:SMU_624.
- Glycerol-3-phosphate + Acyl-CoA + H+ ⇌ 1-Acyl-sn-glycerol 3-phosphate + CoA in the cytosol. acyl-CoA:sn-glycerol-3-phosphate 1-O-acyltransferase (EC 2.3.1.15), encoded by smu:SMU_1211 or smc:SmuNN2025_0022.
- UDP-glucose + 1,2-Diacyl-sn-glycerol ⇌ Glcbeta1->3acyl2Gro + UDP in the cytosol. UDPglucose:1,2-diacylglycerol 3-D-glucosyltransferase (EC 2.4.1.157, 2.4.1.336), encoded by pma:Pro_1819.
- Phosphatidylglycerol + Diglucosyl-diacylglycerol ⇌ Glycerophosphoglycoglycerolipid + 1,2-Diacyl-sn-glycerol in the cytosol. Phosphatidylglycerol:Membrane-Derived-Oligosaccharide-D-Glucose Glycerophosphotransferase (EC 2.7.8.20), encoded by smc:SmuNN2025_1231 or orn:DV701_17895.
- 2,3-Di-O-acyl-1-O-(6-O-alpha-D-galactosyl-beta-D-galactosyl)-D- glycerol + H2O ⇌ MGDG + alpha-D-Galactose in the cytosol. Digalactosyl-diacylglycerol galactohydrolase (EC 3.2.1.22), encoded by smut:SMUGS5_03905.
- Glycerol + ATP ⇌ ADP + H+ + Glycerol-3-phosphate in the cytosol. ATP:glycerol 3-phosphotransferase (EC 2.7.1.30), encoded by srat:FY406_04490.
- Glycerol-3-phosphate + H2O → Glycerol + Phosphate in the cytosol. Sn-Glycerol-3-Phosphate Phosphohydrolase (EC 3.1.3.21), encoded by apak:AP3564_14910 or bcl:ABC0854.
- NAD + Glycerol ⇌ NADH + H+ + Glycerone in the cytosol. Glycerol:Nad+ 2-Oxidoreductase (EC 1.1.1.6), encoded by smut:SMUGS5_01555 or smc:SmuNN2025_1477 or smu:SMU_1309c.

Subsystem: Glycerolipid metabolism